One subsystem of KBase model GCF_001307545.1, a genome-scale metabolic model of Mycolicibacterium fortuitum: 34 reactions and 44 genes.
The model file names no subsystems; reactions are grouped by the subsystem or pathway that their identifiers have in BiGG, VMH, KEGG or MetaCyc, so a group may be only a fragment of its pathway.

reaction | equation | compartment | EC | gene rule | PMID
Urea transport via facilitate diffusion | Urea [extracellular space] <-> Urea [cytosol] | several | - | XA26_RS07330 | -
D-glucosamine transport via PEP:Pyr PTS | Phosphoenolpyruvate [cytosol] + GLUM [extracellular space] <-> Pyruvate [cytosol] + D-Glucosamine phosphate [cytosol] | several | - | XA26_RS00345 | -
D-fructose transport via PEP:Pyr PTS | Phosphoenolpyruvate [cytosol] + D-Fructose [extracellular space] <-> Pyruvate [cytosol] + D-fructose-1-phosphate [cytosol] | several | - | XA26_RS00345 and XA26_RS00330 | -
mannitol transport via PEP:Pyr PTS | Phosphoenolpyruvate [cytosol] + D-Mannitol [extracellular space] <-> Pyruvate [cytosol] + D-mannitol-1-phosphate [cytosol] | several | - | XA26_RS00345 | -
maltose transport via PEP:Pyr PTS | Phosphoenolpyruvate [cytosol] + Maltose [extracellular space] <-> Pyruvate [cytosol] + maltose-6-phosphate [cytosol] | several | - | XA26_RS00345 | -
sucrose transport via PEP:Pyr PTS | Phosphoenolpyruvate [cytosol] + Sucrose [extracellular space] <-> Pyruvate [cytosol] + 6-Phosphosucrose [cytosol] | several | - | XA26_RS00345 | -
Galactitol transport via PEP:Pyr PTS | Phosphoenolpyruvate [cytosol] + Dulcose [extracellular space] <-> Pyruvate [cytosol] + Galactitol 1-phosphate [cytosol] | several | - | XA26_RS00345 | -
N-Acetyl-D-glucosamine transport via PEP:Pyr PTS | Phosphoenolpyruvate [cytosol] + N-Acetyl-D-glucosamine [extracellular space] <-> Pyruvate [cytosol] + N-Acetyl-D-glucosamine 6-phosphate [cytosol] | several | - | XA26_RS00345 and XA26_RS10300 and XA26_RS10295 | -
arbutin transport via PEP:Pyr PTS | Phosphoenolpyruvate [cytosol] + Ursin [extracellular space] <-> Pyruvate [cytosol] + Arbutin-6P [cytosol] | several | - | XA26_RS00345 | -
D-sorbitol transport via PEP:Pyr PTS | Phosphoenolpyruvate [cytosol] + Sorbitol [extracellular space] <-> Pyruvate [cytosol] + Sorbitol 6-phosphate [cytosol] | several | - | XA26_RS00345 | -
D-mannose transport via PEP:Pyr PTS | Phosphoenolpyruvate [cytosol] + D-Mannose [extracellular space] <-> Pyruvate [cytosol] + D-mannose-6-phosphate [cytosol] | several | - | XA26_RS00345 | -
D-glucose transport via PEP:Pyr PTS | D-Glucose [extracellular space] + Phosphoenolpyruvate [cytosol] <-> Pyruvate [cytosol] + D-glucose-6-phosphate [cytosol] | several | - | XA26_RS00345 | -
trehalose transport via PEP:Pyr PTS | Phosphoenolpyruvate [cytosol] + TRHL [extracellular space] <-> Pyruvate [cytosol] + Trehalose 6-phosphate [cytosol] | several | - | XA26_RS00345 | -
nonpolar-amino-acid-transporting ATPase | H2O [cytosol] + ATP [cytosol] + L-Leucine [extracellular space] -> ADP [cytosol] + Phosphate [cytosol] + H+ [cytosol] + L-Leucine [cytosol] | several | 3.6.3.22 | XA26_RS15165 or XA26_RS15145 or XA26_RS15155 or XA26_RS15160 or XA26_RS15150 | -
ethanesulfonate transport via ABC system | H2O [cytosol] + ATP [cytosol] + ethanesulfonate [extracellular space] -> ADP [cytosol] + Phosphate [cytosol] + H+ [cytosol] + ethanesulfonate [cytosol] | several | - | XA26_RS07615 and XA26_RS21355 and XA26_RS03195 and XA26_RS24225 and XA26_RS21350 and XA26_RS24235 and XA26_RS03205 and XA26_RS24230 | -
ATP phosphohydrolase (taurine-importing) | H2O [cytosol] + ATP [cytosol] + Taurine [extracellular space] -> ADP [cytosol] + Phosphate [cytosol] + H+ [cytosol] + Taurine [cytosol] | several | 3.6.3.36, 3.A.1.17.- | (XA26_RS07615 and XA26_RS21355 and XA26_RS03195 and XA26_RS24225 and XA26_RS21350 and XA26_RS24235 and XA26_RS03205 and XA26_RS24230) or XA26_RS21360 or XA26_RS24765 or XA26_RS00545 or XA26_RS24760 | -
spermidine transport via ABC system | H2O [cytosol] + ATP [cytosol] + Spermidine [extracellular space] -> ADP [cytosol] + Phosphate [cytosol] + H+ [cytosol] + Spermidine [cytosol] | several | 3.6.3.31 | XA26_RS08510 and XA26_RS15255 and XA26_RS08505 and XA26_RS15270 and XA26_RS15260 and XA26_RS08500 | -
putrescine transport via ABC system | H2O [cytosol] + ATP [cytosol] + Putrescine [extracellular space] -> ADP [cytosol] + Phosphate [cytosol] + H+ [cytosol] + Putrescine [cytosol] | several | 3.6.3.31 | XA26_RS08510 and XA26_RS15255 and XA26_RS08505 and XA26_RS15270 and XA26_RS15260 and XA26_RS08500 | -
L-arabinose transport via ABC system | H2O [cytosol] + ATP [cytosol] + L-Arabinose [extracellular space] -> ADP [cytosol] + Phosphate [cytosol] + H+ [cytosol] + L-Arabinose [cytosol] | several | - | XA26_RS18915 | -
ATP phosphohydrolase (disaccharide-importing) | H2O [cytosol] + ATP [cytosol] + Amylotriose [extracellular space] -> ADP [cytosol] + Phosphate [cytosol] + H+ [cytosol] + Amylotriose [cytosol] | several | 3.6.3.18 | XA26_RS21880 and XA26_RS21895 and XA26_RS21885 | -
Maltose-ABC transport | H2O [cytosol] + ATP [cytosol] + Maltose [extracellular space] -> ADP [cytosol] + Phosphate [cytosol] + H+ [cytosol] + Maltose [cytosol] | several | 3.6.3.18, 3.6.3.19, 3.A.1.1.- | XA26_RS21880 or XA26_RS18915 or (XA26_RS21895 and XA26_RS21885) | -
Isethionate transport via ABC system | H2O [cytosol] + ATP [cytosol] + Isethionate [extracellular space] -> ADP [cytosol] + Phosphate [cytosol] + H+ [cytosol] + Isethionate [cytosol] | several | - | XA26_RS07615 and XA26_RS21355 and XA26_RS03195 and XA26_RS24225 and XA26_RS21350 and XA26_RS24235 and XA26_RS03205 and XA26_RS24230 | -
butanesulfonate transport via ABC system | H2O [cytosol] + ATP [cytosol] + butanesulfonate [extracellular space] -> ADP [cytosol] + Phosphate [cytosol] + H+ [cytosol] + butanesulfonate [cytosol] | several | - | XA26_RS07615 and XA26_RS21355 and XA26_RS03195 and XA26_RS24225 and XA26_RS21350 and XA26_RS24235 and XA26_RS03205 and XA26_RS24230 | -
Glycine betaine transport via ABC system | H2O [cytosol] + ATP [cytosol] + BET [extracellular space] -> ADP [cytosol] + Phosphate [cytosol] + H+ [cytosol] + BET [cytosol] | several | 3.A.1.12.- | XA26_RS27880 or XA26_RS27885 or XA26_RS27870 | -
nonpolar-amino-acid-transporting ATPase | H2O [cytosol] + ATP [cytosol] + L-Proline [extracellular space] -> ADP [cytosol] + Phosphate [cytosol] + H+ [cytosol] + L-Proline [cytosol] | several | 3.6.3.22 | XA26_RS27880 or XA26_RS27885 | -
manganese transport in via proton symport | Mn2+ [extracellular space] + H+ [extracellular space] -> Mn2+ [cytosol] + H+ [cytosol] | several | 2.A.55.-.- | XA26_RS06375 | -
sulfoacetate transport via ABC system | H2O [cytosol] + ATP [cytosol] + Sulfoacetate [extracellular space] -> ADP [cytosol] + Phosphate [cytosol] + H+ [cytosol] + Sulfoacetate [cytosol] | several | - | XA26_RS07615 and XA26_RS21355 and XA26_RS03195 and XA26_RS24225 and XA26_RS21350 and XA26_RS24235 and XA26_RS03205 and XA26_RS24230 | -
maltohexaose transport via ABC system | H2O [cytosol] + ATP [cytosol] + Maltohexaose [extracellular space] -> ADP [cytosol] + Phosphate [cytosol] + H+ [cytosol] + Maltohexaose [cytosol] | several | - | XA26_RS21885 or XA26_RS21880 or XA26_RS21895 | -
nonpolar-amino-acid-transporting ATPase | H2O [cytosol] + ATP [cytosol] + L-Isoleucine [extracellular space] -> ADP [cytosol] + Phosphate [cytosol] + H+ [cytosol] + L-Isoleucine [cytosol] | several | 3.6.3.22 | XA26_RS15165 or XA26_RS15145 or XA26_RS15155 or XA26_RS15160 or XA26_RS15150 | -
methanesulfonate transport via ABC system | H2O [cytosol] + ATP [cytosol] + methanesulfonate [extracellular space] -> ADP [cytosol] + Phosphate [cytosol] + H+ [cytosol] + methanesulfonate [cytosol] | several | - | XA26_RS07615 and XA26_RS21355 and XA26_RS03195 and XA26_RS21350 and XA26_RS24225 and XA26_RS24235 and XA26_RS03205 and XA26_RS24230 | -
ATP phosphohydrolase (polar-amino-acid-importing) | H2O [cytosol] + ATP [cytosol] + L-Glutamine [extracellular space] -> ADP [cytosol] + Phosphate [cytosol] + L-Glutamine [cytosol] + H+ [cytosol] | several | 3.6.3.21, 7.4.2.1 | XA26_RS07650 and XA26_RS23145 and XA26_RS14940 and XA26_RS23140 and XA26_RS03625 | -
nonpolar-amino-acid-transporting ATPase | H2O [cytosol] + ATP [cytosol] + L-Valine [extracellular space] -> ADP [cytosol] + Phosphate [cytosol] + H+ [cytosol] + L-Valine [cytosol] | several | 3.6.3.22 | XA26_RS15165 or XA26_RS15145 or XA26_RS15155 or XA26_RS15160 or XA26_RS15150 | -
thiamine transport via ABC system | H2O [cytosol] + ATP [cytosol] + Thiamin [extracellular space] -> ADP [cytosol] + Phosphate [cytosol] + H+ [cytosol] + Thiamin [cytosol] | several | 7.6.2.p | XA26_RS28755 or (XA26_RS05710 and XA26_RS05705) | -
D-Glucose-ABC transport | H2O [cytosol] + ATP [cytosol] + D-Glucose [extracellular space] -> ADP [cytosol] + Phosphate [cytosol] + D-Glucose [cytosol] + H+ [cytosol] | several | 7.5.2.- | XA26_RS18915 | -

Genes: XA26_RS07330, XA26_RS00345, XA26_RS00330, XA26_RS15165, XA26_RS15145, XA26_RS15155, XA26_RS15160, XA26_RS15150, XA26_RS07615, XA26_RS21355, XA26_RS03195, XA26_RS24225, XA26_RS21350, XA26_RS24235, XA26_RS03205, XA26_RS24230, XA26_RS21360, XA26_RS24765, XA26_RS00545, XA26_RS24760, XA26_RS08510, XA26_RS15255, XA26_RS08505, XA26_RS15270, XA26_RS15260, XA26_RS08500, XA26_RS10300, XA26_RS10295, XA26_RS18915, XA26_RS21880, XA26_RS21895, XA26_RS21885, XA26_RS27880, XA26_RS27885, XA26_RS27870, XA26_RS06375, XA26_RS07650, XA26_RS23145, XA26_RS14940, XA26_RS23140, XA26_RS03625, XA26_RS28755, XA26_RS05710, XA26_RS05705

Subsystem: Transport, Inner Membrane